A KEGG organism pathway
Organism: Candidatus Karelsulcia muelleri BGSS (Prokaryotes > Bacteria > Bacteroidota > Karelsulcia)
Genes are placed on KEGG's reference pathway by orthology. The organism may not use every step.

Reaction sequence 1:
(1) Chorismate => Anthranilate. Chorismate + Ammonia <=> Anthranilate + Pyruvate + H2O (R00985, EC 4.1.3.27). Catalysed by anthranilate synthase component I: IM46_227; anthranilate synthase component II: IM46_225. Alternatively: Chorismate + L-Glutamine <=> Anthranilate + Pyruvate + L-Glutamate (R00986, EC 4.1.3.27). Catalysed by anthranilate synthase component I: IM46_227; anthranilate synthase component II: IM46_225.
(2) Anthranilate <=> N-(5-Phospho-D-ribosyl)anthranilate. N-(5-Phospho-D-ribosyl)anthranilate + Diphosphate <=> Anthranilate + 5-Phospho-alpha-D-ribose 1-diphosphate (R01073, EC 2.4.2.18). Catalysed by anthranilate phosphoribosyltransferase: IM46_221.
(3) N-(5-Phospho-D-ribosyl)anthranilate <=> 1-(2-Carboxyphenylamino)-1-deoxy-D-ribulose 5-phosphate (R03509, EC 5.3.1.24). Catalysed by phosphoribosylanthranilate isomerase: IM46_218.
(4) 1-(2-Carboxyphenylamino)-1-deoxy-D-ribulose 5-phosphate <=> Indoleglycerol phosphate. 1-(2-Carboxyphenylamino)-1-deoxy-D-ribulose 5-phosphate <=> Indoleglycerol phosphate + CO2 + H2O (R03508, EC 4.1.1.48). Catalysed by indole-3-glycerol phosphate synthase: IM46_219.
(5) Indoleglycerol phosphate <=> L-Tryptophan. L-Serine + Indoleglycerol phosphate <=> L-Tryptophan + D-Glyceraldehyde 3-phosphate + H2O (R02722, EC 4.2.1.20). Catalysed by tryptophan synthase alpha chain: IM46_217; tryptophan synthase beta chain: IM46_218.

Reaction sequence 2 (genes listed for only part of it):
(1) Phosphoenolpyruvate + D-Erythrose 4-phosphate => 2-Dehydro-3-deoxy-D-arabino-heptonate 7-phosphate. Reaction R01826. No gene is listed for this step.
(2) 2-Dehydro-3-deoxy-D-arabino-heptonate 7-phosphate => 3-Dehydroquinate. 2-Dehydro-3-deoxy-D-arabino-heptonate 7-phosphate <=> 3-Dehydroquinate + Orthophosphate (R03083, EC 4.2.3.4). Catalysed by 3-dehydroquinate synthase: IM46_015.
(3) 3-Dehydroquinate <=> 3-Dehydroshikimate. 3-Dehydroquinate <=> 3-Dehydroshikimate + H2O (R03084, EC 4.2.1.10). Catalysed by 3-dehydroquinate dehydratase II: IM46_025.
(4) 3-Dehydroshikimate <=> Shikimate. Reaction R02413. No gene is listed for this step.
(5) Shikimate => Shikimate 3-phosphate. ATP + Shikimate <=> ADP + Shikimate 3-phosphate (R02412, EC 2.7.1.71). Catalysed by shikimate kinase: IM46_213.
(6) Shikimate 3-phosphate <=> 5-O-(1-Carboxyvinyl)-3-phosphoshikimate. Phosphoenolpyruvate + Shikimate 3-phosphate <=> Orthophosphate + 5-O-(1-Carboxyvinyl)-3-phosphoshikimate (R03460, EC 2.5.1.19). Catalysed by 3-phosphoshikimate 1-carboxyvinyltransferase: IM46_372.
(7) 5-O-(1-Carboxyvinyl)-3-phosphoshikimate => Chorismate. 5-O-(1-Carboxyvinyl)-3-phosphoshikimate <=> Chorismate + Orthophosphate (R01714, EC 4.2.3.5). Catalysed by chorismate synthase: IM46_238.

Reaction sequence 3:
(1) Chorismate <=> Prephenate (R01715, EC 5.4.99.5). Catalysed by chorismate mutase: IM46_363.
(2) Prephenate => Phenylpyruvate. Prephenate <=> Phenylpyruvate + H2O + CO2 (R01373, EC 4.2.1.51). Catalysed by prephenate dehydratase: IM46_365.
(3) Phenylpyruvate <=> L-Phenylalanine. L-Phenylalanine + 2-Oxoglutarate <=> Phenylpyruvate + L-Glutamate (R00694, EC 2.6.1.1). Catalysed by aspartate aminotransferase: IM46_381.

Further reactions:
- 3-(4-Hydroxyphenyl)pyruvate <=> L-Tyrosine. L-Tyrosine + 2-Oxoglutarate <=> 3-(4-Hydroxyphenyl)pyruvate + L-Glutamate (R00734, EC 2.6.1.1). Catalysed by aspartate aminotransferase: IM46_381.
- L-Arogenate => L-Phenylalanine. L-Arogenate <=> L-Phenylalanine + H2O + CO2 (R00691, EC 4.2.1.51). Catalysed by prephenate dehydratase: IM46_365.
- Indoleglycerol phosphate <=> Indole. Indoleglycerol phosphate <=> Indole + D-Glyceraldehyde 3-phosphate (R02340, EC 4.2.1.20). Catalysed by tryptophan synthase alpha chain: IM46_217; tryptophan synthase beta chain: IM46_218.
- Indole => L-Tryptophan. L-Serine + Indole <=> L-Tryptophan + H2O (R00674, EC 4.2.1.20). Catalysed by tryptophan synthase alpha chain: IM46_217; tryptophan synthase beta chain: IM46_218.

The pathway described above: Phenylalanine, tyrosine and tryptophan biosynthesis - Candidatus Karelsulcia muelleri BGSS
KEGG pathway smub00400
Class: Metabolism > Amino acid metabolism

Modules complete in this genome:
- Tryptophan biosynthesis, chorismate => tryptophan (M00023)
